Pathway: One carbon pool by folate - Alteromonas sp. B31-7
KEGG pathway altb00670
Organism: Alteromonas sp. B31-7 (Prokaryotes > Bacteria > other Gammaproteobacteria > Alteromonas)
Genes are placed on KEGG's reference pathway by orthology. The organism may not use every step.
Only part of this genome's gene assignments is listed here.
Class: Metabolism > Metabolism of cofactors and vitamins

## Reactions
  5,10-Methylenetetrahydrofolate <=> 5,10-Methenyltetrahydrofolate. 5,10-Methylenetetrahydrofolate + NADP+ <=> 5,10-Methenyltetrahydrofolate + NADPH (R01220, EC 1.5.1.5). Catalysed by methylenetetrahydrofolate dehydrogenase (NADP+) / methenyltetrahydrofolate cyclohydrolase: folD (IUA53_06325).
  5,10-Methenyltetrahydrofolate <=> 10-Formyltetrahydrofolate. 5,10-Methenyltetrahydrofolate + H2O <=> 10-Formyltetrahydrofolate + H+ (R01655, EC 3.5.4.9). Catalysed by methylenetetrahydrofolate dehydrogenase (NADP+) / methenyltetrahydrofolate cyclohydrolase: folD.
  5-Methyltetrahydrofolate <=> Tetrahydrofolate. 5-Methyltetrahydrofolate + L-Homocysteine <=> Tetrahydrofolate + L-Methionine (R00946, EC 2.1.1.13). Catalysed by 5-methyltetrahydrofolate--homocysteine methyltransferase: metH (IUA53_14710).
  Tetrahydrofolate <=> 5,10-Methylenetetrahydrofolate. [Protein]-S8-aminomethyldihydrolipoyllysine + Tetrahydrofolate <=> Dihydrolipoylprotein + 5,10-Methylenetetrahydrofolate + Ammonia (R04125, EC 2.1.2.10). Catalysed by glycine cleavage system T protein (aminomethyltransferase): gcvT (IUA53_05110).
  Dihydrofolate <=> Tetrahydrofolate. Tetrahydrofolate + NAD+ <=> Dihydrofolate + NADH + H+ (R00936, EC 1.5.1.3). Catalysed by dihydrofolate reductase: folA (IUA53_17225); dihydromonapterin reductase / dihydrofolate reductase: folM (IUA53_18300).
  Dihydrofolate <=> Tetrahydrofolate. Tetrahydrofolate + NADP+ <=> Dihydrofolate + NADPH + H+ (R00939, EC 1.5.1.3). Catalysed by dihydrofolate reductase: folA; dihydromonapterin reductase / dihydrofolate reductase: folM.
  5,10-Methylenetetrahydrofolate => 5-Methyltetrahydrofolate. 5-Methyltetrahydrofolate + NAD+ <=> 5,10-Methylenetetrahydrofolate + NADH + H+ (R07168, EC 1.5.1.54). Catalysed by methylenetetrahydrofolate reductase (NADH): metF (IUA53_02245).
  5,10-Methenyltetrahydrofolate => Folinic acid. Folinic acid <=> 5,10-Methenyltetrahydrofolate + H2O (R02300, EC 2.1.2.10). Catalysed by glycine cleavage system T protein (aminomethyltransferase): gcvT.
  10-Formyltetrahydrofolate => Tetrahydrofolate. 10-Formyltetrahydrofolate + H2O <=> Formate + Tetrahydrofolate (R00944, EC 3.5.1.10). Catalysed by formyltetrahydrofolate deformylase: purU (IUA53_18135).
  10-Formyltetrahydrofolate <=> Tetrahydrofolate. 10-Formyltetrahydrofolate + 1-(5'-Phosphoribosyl)-5-amino-4-imidazolecarboxamide <=> Tetrahydrofolate + 1-(5'-Phosphoribosyl)-5-formamido-4-imidazolecarboxamide (R04560, EC 2.1.2.3). Catalysed by phosphoribosylaminoimidazolecarboxamide formyltransferase / IMP cyclohydrolase: purH (IUA53_19440).
  Folate => Tetrahydrofolate. Tetrahydrofolate + 2 NAD+ <=> Folate + 2 NADH + 2 H+ (R00937, EC 1.5.1.3). Catalysed by dihydrofolate reductase: folA.
  Folate => Tetrahydrofolate. Tetrahydrofolate + 2 NADP+ <=> Folate + 2 NADPH + 2 H+ (R00940, EC 1.5.1.3). Catalysed by dihydrofolate reductase: folA.
  Folate <=> Dihydrofolate. Dihydrofolate + NAD+ <=> Folate + NADH + H+ (R02235, EC 1.5.1.3). Catalysed by dihydrofolate reductase: folA.
  Folate <=> Dihydrofolate. Dihydrofolate + NADP+ <=> Folate + NADPH + H+ (R02236, EC 1.5.1.3). Catalysed by dihydrofolate reductase: folA.

## Other genes on the map
  gcvP (IUA53_05120): glycine cleavage system P protein (glycine dehydrogenase) [K00281; EC 1.4.4.2]
  lpdA (IUA53_05005): dihydrolipoyl dehydrogenase [K00382; EC 1.8.1.4]
  gcvH (IUA53_05115): glycine cleavage system H protein [K02437]

## Modules complete in this genome
  Tetrahydrofolate biosynthesis, GTP => THF (M00126)
  Glycine cleavage system (M00621)
